One subsystem of Gut microbiome atlas model msp_1444, a genome-scale metabolic model of Ruminococcaceae bacterium D5 (metagenomic species pangenome msp_1444): 8 reactions.
The model file names no subsystems; reactions are grouped by the subsystem or pathway that their identifiers have in BiGG, VMH, KEGG or MetaCyc, so a group may be only a fragment of its pathway.

1. butyraldehyde:NAD+ oxidoreductase (CoA-acetylating), EC 1.2.1.10, 1.2.1.57
   NAD + CoA + Butanal -> NADH + H+ + Butyryl-CoA  (cytosol)

2. 4-Hydroxybutanoate:NAD+ oxidoreductase, EC 1.1.1.61
   NADH + H+ + 4-Oxobutanoate -> NAD + 4-Hydroxybutanoate  (cytosol)

3. acetyl-CoA: 4-hydroxybutanoate CoA transferase, EC 2.8.3.-
   Acetyl-CoA + 4-Hydroxybutanoate <-> Acetate + 4-Hydroxybutyryl-CoA  (cytosol)

4. (E)-Glutaconate CoA-transferase, EC 2.8.3.12
   Acetyl-CoA + 2-Hydroxyglutarate <-> Acetate + 2-Hydroxyglutaryl-CoA  (cytosol)

5. 4-hydroxybutyryl-CoA dehydratase, EC 4.2.1.120
   4-Hydroxybutyryl-CoA <-> H2O + 3-Butenoyl-CoA  (cytosol)

6. Vinylacetyl-CoA delta3-delta2-isomerase, EC 5.3.3.3
   3-Butenoyl-CoA <-> Crotonyl-CoA  (cytosol)

7. ATP:butyrate 1-phosphotransferase, EC 2.7.2.7
   ADP + Butanoylphosphate -> ATP + H+ + Butyrate  (cytosol)

8. Acetoin:NAD+ oxidoreductase, EC 1.1.1.5, 1.1.1.4
   NADH + H+ + DTYL -> NAD + ACTN  (cytosol)

Subsystem: Butanoate metabolism